Path2Models BMID000000142317: Polyketide sugar unit biosynthesis
Organism: Corynebacterium urealyticum DSM 7111
4 reactions and 4 genes.
The model assigns no subsystems; reactions are grouped by the KEGG pathway of their KEGG reaction, so a group may be only a fragment of its pathway. Arrows are two-way because the pipeline did not curate directions.

1. dTDP-6-deoxy-L-talose:NADP+ 4-oxidoreductase (MNXR19172_i), EC 1.1.1.133, 1.1.1.134
   H(+) + dTDP-4-dehydro-6-deoxy-L-mannose(2-) + NADPH ⇌ NADP(+) + dTDP-6-deoxy-beta-L-mannose  (intracellular)
   Genes: CU7111_0462
   KEGG R02776, R02777

2. dTDP-4-dehydro-6-deoxy-D-glucose 3,5-epimerase (MNXR20325_i), EC 5.1.3.13
   dTDP-4-dehydro-6-deoxy-L-mannose(2-) ⇌ dTDP-4-dehydro-6-deoxy-alpha-D-glucose  (intracellular)
   Genes: CU7111_0245
   KEGG R06514

3. dTDPglucose 4,6-hydro-lyase (MNXR5009_i), EC 4.2.1.46
   H2O + dTDP-4-dehydro-6-deoxy-alpha-D-glucose ⇌ dTDP-alpha-D-glucose  (intracellular)
   Genes: CU7111_0243
   KEGG R06513

4. dTTP:alpha-D-glucose-1-phosphate thymidylyltransferase (MNXR31449_i), EC 2.7.7.24, 2.7.7.33
   H(+) + diphosphate(3-) + dTDP-alpha-D-glucose ⇌ H(+) + dTTP(3-) + alpha-D-glucose 1-phosphate(2-)  (intracellular)
   Genes: CU7111_0246
   KEGG R02328